Reactions with no subsystem in an organism or community that the file does not name (part 9 of 23)
Subsystem of HMR_ecModel (SysBioChalmers/EnzymeConstrained_humanModels), a genome-scale metabolic model of an organism or community that the file does not name. It holds 7571 reactions and 3280 genes.

- 12.8601 prot_Q15067 [extracellular] + pmet_HMR_1066 [cytosol] → 7,8-epoxy-(4Z,10Z)-hexadecadienoic acid [cytosol] + acetyl-CoA [cytosol] + AMP [cytosol] + H+ [cytosol] + H2O2 [cytosol] + NADH [cytosol] + PPi [cytosol]. (No17), no gene assigned.
- 4.62963e-05 prot_Q96CM8 [extracellular] + pmet_HMR_1066 [cytosol] → 7,8-epoxy-(4Z,10Z)-hexadecadienoic acid [cytosol] + acetyl-CoA [cytosol] + AMP [cytosol] + H+ [cytosol] + H2O2 [cytosol] + NADH [cytosol] + PPi [cytosol]. (No18), no gene assigned.
- 4.62963e-05 prot_Q6P1M0 [extracellular] + pmet_HMR_1066 [cytosol] → 7,8-epoxy-(4Z,10Z)-hexadecadienoic acid [cytosol] + acetyl-CoA [cytosol] + AMP [cytosol] + H+ [cytosol] + H2O2 [cytosol] + NADH [cytosol] + PPi [cytosol]. (No19), no gene assigned.
- 1.87688e-05 prot_P42765 [extracellular] + pmet_HMR_1066 [cytosol] → 7,8-epoxy-(4Z,10Z)-hexadecadienoic acid [cytosol] + acetyl-CoA [cytosol] + AMP [cytosol] + H+ [cytosol] + H2O2 [cytosol] + NADH [cytosol] + PPi [cytosol]. (No20), no gene assigned.
- 4.62963e-05 prot_Q4G176 [extracellular] + pmet_HMR_1066 [cytosol] → 7,8-epoxy-(4Z,10Z)-hexadecadienoic acid [cytosol] + acetyl-CoA [cytosol] + AMP [cytosol] + H+ [cytosol] + H2O2 [cytosol] + NADH [cytosol] + PPi [cytosol]. (No21), no gene assigned.
- 8.41751e-07 prot_Q8N9L9 [extracellular] + pmet_HMR_1066 [cytosol] → 7,8-epoxy-(4Z,10Z)-hexadecadienoic acid [cytosol] + acetyl-CoA [cytosol] + AMP [cytosol] + H+ [cytosol] + H2O2 [cytosol] + NADH [cytosol] + PPi [cytosol]. (No22), no gene assigned.
- 8.41751e-07 prot_Q86TX2 [extracellular] + pmet_HMR_1066 [cytosol] → 7,8-epoxy-(4Z,10Z)-hexadecadienoic acid [cytosol] + acetyl-CoA [cytosol] + AMP [cytosol] + H+ [cytosol] + H2O2 [cytosol] + NADH [cytosol] + PPi [cytosol]. (No23), no gene assigned.
- 4.56121e-06 prot_Q9UHK6 [extracellular] + pmet_HMR_1066 [cytosol] → 7,8-epoxy-(4Z,10Z)-hexadecadienoic acid [cytosol] + acetyl-CoA [cytosol] + AMP [cytosol] + H+ [cytosol] + H2O2 [cytosol] + NADH [cytosol] + PPi [cytosol]. (No24), no gene assigned.
- 14,15-EET + ATP + CoA + H+ + 2 H2O + NAD+ + O2 → pmet_HMR_1068 in the cytosol. (arm), no gene assigned.
- 12,13-epoxy-(6Z,9Z)-octadecadienoic acid + ATP + CoA + 2 H2O + NAD+ + O2 → pmet_HMR_1069 in the cytosol. (arm), no gene assigned.
- 1.87688e-05 prot_P09110 [extracellular] + pmet_HMR_1069 [cytosol] → 10,11-epoxy-(4Z,7Z)-hexadecadienoic acid [cytosol] + acetyl-CoA [cytosol] + AMP [cytosol] + H+ [cytosol] + H2O2 [cytosol] + NADH [cytosol] + PPi [cytosol]. (No1), no gene assigned.
- 10,11-epoxy-(4Z,7Z)-hexadecadienoic acid + ATP + CoA + H+ + 2 H2O + NAD+ + O2 → pmet_HMR_1070 in the cytosol. (arm), no gene assigned.
- 1.52877e-07 prot_Q99714 [extracellular] + pmet_HMR_1069 [cytosol] → 10,11-epoxy-(4Z,7Z)-hexadecadienoic acid [cytosol] + acetyl-CoA [cytosol] + AMP [cytosol] + H+ [cytosol] + H2O2 [cytosol] + NADH [cytosol] + PPi [cytosol]. (No2), no gene assigned.
- 2.38368e-06 prot_P40939 [extracellular] + pmet_HMR_1069 [cytosol] → 10,11-epoxy-(4Z,7Z)-hexadecadienoic acid [cytosol] + acetyl-CoA [cytosol] + AMP [cytosol] + H+ [cytosol] + H2O2 [cytosol] + NADH [cytosol] + PPi [cytosol]. (No3), no gene assigned.
- 12.8601 prot_O15254 [extracellular] + pmet_HMR_1069 [cytosol] → 10,11-epoxy-(4Z,7Z)-hexadecadienoic acid [cytosol] + acetyl-CoA [cytosol] + AMP [cytosol] + H+ [cytosol] + H2O2 [cytosol] + NADH [cytosol] + PPi [cytosol]. (No4), no gene assigned.
- 8.41751e-07 prot_O00154 [extracellular] + pmet_HMR_1069 [cytosol] → 10,11-epoxy-(4Z,7Z)-hexadecadienoic acid [cytosol] + acetyl-CoA [cytosol] + AMP [cytosol] + H+ [cytosol] + H2O2 [cytosol] + NADH [cytosol] + PPi [cytosol]. (No5), no gene assigned.
- 1.59642e-07 prot_O14734 [extracellular] + pmet_HMR_1069 [cytosol] → 10,11-epoxy-(4Z,7Z)-hexadecadienoic acid [cytosol] + acetyl-CoA [cytosol] + AMP [cytosol] + H+ [cytosol] + H2O2 [cytosol] + NADH [cytosol] + PPi [cytosol]. (No6), no gene assigned.
- 8.41751e-07 prot_P49753 [extracellular] + pmet_HMR_1069 [cytosol] → 10,11-epoxy-(4Z,7Z)-hexadecadienoic acid [cytosol] + acetyl-CoA [cytosol] + AMP [cytosol] + H+ [cytosol] + H2O2 [cytosol] + NADH [cytosol] + PPi [cytosol]. (No7), no gene assigned.
- 1.46199e-05 prot_P30084 [extracellular] + pmet_HMR_1069 [cytosol] → 10,11-epoxy-(4Z,7Z)-hexadecadienoic acid [cytosol] + acetyl-CoA [cytosol] + AMP [cytosol] + H+ [cytosol] + H2O2 [cytosol] + NADH [cytosol] + PPi [cytosol]. (No8), no gene assigned.
- 4.62963e-05 prot_Q6PCB7 [extracellular] + pmet_HMR_1069 [cytosol] → 10,11-epoxy-(4Z,7Z)-hexadecadienoic acid [cytosol] + acetyl-CoA [cytosol] + AMP [cytosol] + H+ [cytosol] + H2O2 [cytosol] + NADH [cytosol] + PPi [cytosol]. (No9), no gene assigned.
- 1.41723e-06 prot_P51659 [extracellular] + pmet_HMR_1069 [cytosol] → 10,11-epoxy-(4Z,7Z)-hexadecadienoic acid [cytosol] + acetyl-CoA [cytosol] + AMP [cytosol] + H+ [cytosol] + H2O2 [cytosol] + NADH [cytosol] + PPi [cytosol]. (No10), no gene assigned.
- 8.41751e-07 prot_Q14032 [extracellular] + pmet_HMR_1069 [cytosol] → 10,11-epoxy-(4Z,7Z)-hexadecadienoic acid [cytosol] + acetyl-CoA [cytosol] + AMP [cytosol] + H+ [cytosol] + H2O2 [cytosol] + NADH [cytosol] + PPi [cytosol]. (No11), no gene assigned.
- 1.87688e-05 prot_P55084 [extracellular] + pmet_HMR_1069 [cytosol] → 10,11-epoxy-(4Z,7Z)-hexadecadienoic acid [cytosol] + acetyl-CoA [cytosol] + AMP [cytosol] + H+ [cytosol] + H2O2 [cytosol] + NADH [cytosol] + PPi [cytosol]. (No12), no gene assigned.
- 1.52877e-07 prot_Q16836 [extracellular] + pmet_HMR_1069 [cytosol] → 10,11-epoxy-(4Z,7Z)-hexadecadienoic acid [cytosol] + acetyl-CoA [cytosol] + AMP [cytosol] + H+ [cytosol] + H2O2 [cytosol] + NADH [cytosol] + PPi [cytosol]. (No13), no gene assigned.
- 0.00957854 prot_O14975 [extracellular] + pmet_HMR_1069 [cytosol] → 10,11-epoxy-(4Z,7Z)-hexadecadienoic acid [cytosol] + acetyl-CoA [cytosol] + AMP [cytosol] + H+ [cytosol] + H2O2 [cytosol] + NADH [cytosol] + PPi [cytosol]. (No14), no gene assigned.
- 4.62963e-05 prot_Q5K4L6 [extracellular] + pmet_HMR_1069 [cytosol] → 10,11-epoxy-(4Z,7Z)-hexadecadienoic acid [cytosol] + acetyl-CoA [cytosol] + AMP [cytosol] + H+ [cytosol] + H2O2 [cytosol] + NADH [cytosol] + PPi [cytosol]. (No15), no gene assigned.
- 4.62963e-05 prot_Q4L235 [extracellular] + pmet_HMR_1069 [cytosol] → 10,11-epoxy-(4Z,7Z)-hexadecadienoic acid [cytosol] + acetyl-CoA [cytosol] + AMP [cytosol] + H+ [cytosol] + H2O2 [cytosol] + NADH [cytosol] + PPi [cytosol]. (No16), no gene assigned.
- 12.8601 prot_Q15067 [extracellular] + pmet_HMR_1069 [cytosol] → 10,11-epoxy-(4Z,7Z)-hexadecadienoic acid [cytosol] + acetyl-CoA [cytosol] + AMP [cytosol] + H+ [cytosol] + H2O2 [cytosol] + NADH [cytosol] + PPi [cytosol]. (No17), no gene assigned.
- 4.62963e-05 prot_Q96CM8 [extracellular] + pmet_HMR_1069 [cytosol] → 10,11-epoxy-(4Z,7Z)-hexadecadienoic acid [cytosol] + acetyl-CoA [cytosol] + AMP [cytosol] + H+ [cytosol] + H2O2 [cytosol] + NADH [cytosol] + PPi [cytosol]. (No18), no gene assigned.
- 4.62963e-05 prot_Q6P1M0 [extracellular] + pmet_HMR_1069 [cytosol] → 10,11-epoxy-(4Z,7Z)-hexadecadienoic acid [cytosol] + acetyl-CoA [cytosol] + AMP [cytosol] + H+ [cytosol] + H2O2 [cytosol] + NADH [cytosol] + PPi [cytosol]. (No19), no gene assigned.
- 1.87688e-05 prot_P42765 [extracellular] + pmet_HMR_1069 [cytosol] → 10,11-epoxy-(4Z,7Z)-hexadecadienoic acid [cytosol] + acetyl-CoA [cytosol] + AMP [cytosol] + H+ [cytosol] + H2O2 [cytosol] + NADH [cytosol] + PPi [cytosol]. (No20), no gene assigned.
- 4.62963e-05 prot_Q4G176 [extracellular] + pmet_HMR_1069 [cytosol] → 10,11-epoxy-(4Z,7Z)-hexadecadienoic acid [cytosol] + acetyl-CoA [cytosol] + AMP [cytosol] + H+ [cytosol] + H2O2 [cytosol] + NADH [cytosol] + PPi [cytosol]. (No21), no gene assigned.
- 8.41751e-07 prot_Q8N9L9 [extracellular] + pmet_HMR_1069 [cytosol] → 10,11-epoxy-(4Z,7Z)-hexadecadienoic acid [cytosol] + acetyl-CoA [cytosol] + AMP [cytosol] + H+ [cytosol] + H2O2 [cytosol] + NADH [cytosol] + PPi [cytosol]. (No22), no gene assigned.
- 8.41751e-07 prot_Q86TX2 [extracellular] + pmet_HMR_1069 [cytosol] → 10,11-epoxy-(4Z,7Z)-hexadecadienoic acid [cytosol] + acetyl-CoA [cytosol] + AMP [cytosol] + H+ [cytosol] + H2O2 [cytosol] + NADH [cytosol] + PPi [cytosol]. (No23), no gene assigned.
- 4.56121e-06 prot_Q9UHK6 [extracellular] + pmet_HMR_1069 [cytosol] → 10,11-epoxy-(4Z,7Z)-hexadecadienoic acid [cytosol] + acetyl-CoA [cytosol] + AMP [cytosol] + H+ [cytosol] + H2O2 [cytosol] + NADH [cytosol] + PPi [cytosol]. (No24), no gene assigned.
- 12(S)-HETE + H+ + NADPH + O2 → pmet_HMR_1071 in the cytosol. (arm), no gene assigned.
- 12(S)-HETE + H+ + NADPH + O2 → pmet_HMR_1072 in the endoplasmic reticulum. (arm), no gene assigned.
- 12(S)-HETE + H+ + NADH → pmet_HMR_1074 in the cytosol. (arm), no gene assigned.
- arachidonyl-CoA + H2O → pmet_HMR_3015 in the peroxisome. (arm), no gene assigned.
- H2O + leukotriene A4 → pmet_HMR_1080 in the cytosol. (arm), no gene assigned.
- leukotriene C4 → pmet_HMR_1084 in the extracellular. (arm), no gene assigned.
- 2.41546e-07 prot_P36269 + pmet_HMR_1084 → 5-L-gamma-glutamyl + LTD4 in the extracellular. (No1), no gene assigned.
- H2O + LTD4 → pmet_HMR_1085 in the extracellular. (arm), no gene assigned.
- pmet_HMR_1085 + 1.98413e-07 prot_P16444 → glycine + leukotriene E4 in the extracellular. (No1), no gene assigned.
- pmet_HMR_1085 + 1.98413e-07 prot_Q9H4B8 → glycine + leukotriene E4 in the extracellular. (No2), no gene assigned.
- pmet_HMR_1085 + 1.98413e-07 prot_Q9H4A9 → glycine + leukotriene E4 in the extracellular. (No3), no gene assigned.
- 2.41546e-07 prot_P19440 + pmet_HMR_1084 → 5-L-gamma-glutamyl + LTD4 in the extracellular. (No2), no gene assigned.
- 2.41546e-07 prot_Q9UJ14 + pmet_HMR_1084 → 5-L-gamma-glutamyl + LTD4 in the extracellular. (No3), no gene assigned.
- 2.41546e-07 prot_Q6P531 + pmet_HMR_1084 → 5-L-gamma-glutamyl + LTD4 in the extracellular. (No4), no gene assigned.
- CoA + N-acetyl-LTE4 → pmet_HMR_1088 in the cytosol. (arm), no gene assigned.
- CoA + N-acetyl-LTE4 → pmet_HMR_1091 in the nucleus. (arm), no gene assigned.
- 5,6-epoxytetraene + H2O + NADP+ → pmet_HMR_1093 in the cytosol. (arm), no gene assigned.
- H+ + leukotriene A4 + NADPH + O2 → pmet_HMR_1096 in the nucleus. (arm), no gene assigned.
- 13,14-dihydro-15-oxo-lipoxin A4 + NADP+ → pmet_HMR_1098 in the cytosol. (arm), no gene assigned.
- leukotriene B4 + NAD+ → pmet_HMR_1100 in the cytosol. (arm), no gene assigned.
- leukotriene B4 + NAD+ → pmet_HMR_1101 in the mitochondria. (arm), no gene assigned.
- leukotriene B4 + NADP+ → pmet_HMR_1102 in the mitochondria. (arm), no gene assigned.
- leukotriene B4 + NAD+ → pmet_HMR_1103 in the endoplasmic reticulum. (arm), no gene assigned.
- leukotriene B4 + NADP+ → pmet_HMR_1105 in the peroxisome. (arm), no gene assigned.
- leukotriene B4 + NAD+ → pmet_HMR_1106 in the peroxisome. (arm), no gene assigned.
- 12-keto-LTB4 + H+ + NADPH + O2 → pmet_HMR_1107 in the cytosol. (arm), no gene assigned.
- 12-keto-LTB4 + H+ + NADPH + O2 → pmet_HMR_1108 in the endoplasmic reticulum. (arm), no gene assigned.
- 12-oxo-20-hydroxy-LTB4 + H+ + NADPH + O2 → pmet_HMR_1109 in the cytosol. (arm), no gene assigned.
- 12-oxo-20-hydroxy-LTB4 + H+ + NADPH + O2 → pmet_HMR_1110 in the endoplasmic reticulum. (arm), no gene assigned.
- 12-oxo-20-dihydroxy-LTB4 + H+ + NADPH + O2 → pmet_HMR_1111 in the cytosol. (arm), no gene assigned.
- 12-oxo-20-dihydroxy-LTB4 + H+ + NADPH + O2 → pmet_HMR_1112 in the endoplasmic reticulum. (arm), no gene assigned.
- 12-oxo-10,11-dihydro-20-COOH-LTB4 + NADP+ → pmet_HMR_1116 in the cytosol. (arm), no gene assigned.
- 12-oxo-10,11-dihydro-20-COOH-LTB4 + NADP+ → pmet_HMR_1117 in the endoplasmic reticulum. (arm), no gene assigned.
- 12-keto-LTB4 + GSH → pmet_HMR_1119 in the cytosol. (arm), no gene assigned.
- 12-keto-LTB4 + GSH → pmet_HMR_1120 in the mitochondria. (arm), no gene assigned.
- 12-keto-LTB4 + GSH → pmet_HMR_1121 in the endoplasmic reticulum. (arm), no gene assigned.
- 12-keto-LTB4 + GSH → pmet_HMR_1122 in the peroxisome. (arm), no gene assigned.
- 10,11-dihydro-12R-hydroxy-LTC4 + NADP+ → pmet_HMR_1123 in the cytosol. (arm), no gene assigned.
- 10,11-dihydro-12R-hydroxy-LTC4 + NADP+ → pmet_HMR_1124 in the mitochondria. (arm), no gene assigned.
- 10,11-dihydro-12R-hydroxy-LTC4 + NADP+ → pmet_HMR_1125 in the peroxisome. (arm), no gene assigned.
- H+ + leukotriene B4 + NADPH + O2 → pmet_HMR_1126 in the cytosol. (arm), no gene assigned.
- H+ + leukotriene B4 + NADPH + O2 → pmet_HMR_1127 in the mitochondria. (arm), no gene assigned.
- H+ + leukotriene B4 + NADPH + O2 → pmet_HMR_1128 in the endoplasmic reticulum. (arm), no gene assigned.
- 20-OH-LTB4 + NAD+ → pmet_HMR_1129 in the cytosol. (arm), no gene assigned.
- 20-OH-LTB4 + NAD+ → pmet_HMR_1130 in the mitochondria. (arm), no gene assigned.
- 20-OH-LTB4 + NAD+ → pmet_HMR_1131 in the endoplasmic reticulum. (arm), no gene assigned.
- 20-COOH-LTB4 + H+ + NADH → pmet_HMR_1132 in the cytosol. (arm), no gene assigned.
- 20-COOH-LTB4 + H+ + NADH → pmet_HMR_1133 in the mitochondria. (arm), no gene assigned.
- 20-COOH-LTB4 + H+ + NADH → pmet_HMR_1134 in the endoplasmic reticulum. (arm), no gene assigned.
- 20-OH-LTB4 + H+ + NADPH + O2 → pmet_HMR_1137 in the cytosol. (arm), no gene assigned.
- 20-OH-LTB4 + H+ + NADPH + O2 → pmet_HMR_1138 in the endoplasmic reticulum. (arm), no gene assigned.
- 20-dihydroxy-LTB4 + H+ + NADPH + O2 → pmet_HMR_1139 in the cytosol. (arm), no gene assigned.
- 20-dihydroxy-LTB4 + H+ + NADPH + O2 → pmet_HMR_1140 in the endoplasmic reticulum. (arm), no gene assigned.
- 5-oxo-6-trans-LTB4 + H+ + NADPH → pmet_HMR_1146 in the cytosol. (arm), no gene assigned.
- 5-oxo-6-trans-LTB4 + H+ + NADPH → pmet_HMR_1147 in the mitochondria. (arm), no gene assigned.
- 5-oxo-6-trans-LTB4 + H+ + NADPH → pmet_HMR_1148 in the peroxisome. (arm), no gene assigned.
- 5-oxo-6-trans-LTB4 + H+ + NADPH → pmet_HMR_1149 in the cytosol. (arm), no gene assigned.
- 5-oxo-6-trans-LTB4 + H+ + NADPH → pmet_HMR_1150 in the mitochondria. (arm), no gene assigned.
- 5-oxo-6-trans-LTB4 + H+ + NADPH → pmet_HMR_1151 in the endoplasmic reticulum. (arm), no gene assigned.
- 5-oxo-6-trans-LTB4 + H+ + NADPH → pmet_HMR_1152 in the peroxisome. (arm), no gene assigned.
- 6,7-dihydro-5-oxo-LTB4 + H+ + NADPH → pmet_HMR_1153 in the cytosol. (arm), no gene assigned.
- 6,7-dihydro-5-oxo-LTB4 + H+ + NADPH → pmet_HMR_1154 in the mitochondria. (arm), no gene assigned.
- 6,7-dihydro-5-oxo-LTB4 + H+ + NADPH → pmet_HMR_1155 in the endoplasmic reticulum. (arm), no gene assigned.
- 6,7-dihydro-5-oxo-LTB4 + H+ + NADPH → pmet_HMR_1156 in the peroxisome. (arm), no gene assigned.
- 5-oxo-12(R)-hydroxy-eicosa-(8E,10E,14Z)-trienoyl-CoA + AMP + PPi → pmet_HMR_1157 in the cytosol. (arm), no gene assigned.
- 5-oxo-12(R)-hydroxy-eicosa-(8E,10E,14Z)-trienoyl-CoA + AMP + PPi → pmet_HMR_1158 in the mitochondria. (arm), no gene assigned.
- 5-oxo-12(R)-hydroxy-eicosa-(8E,10E,14Z)-trienoyl-CoA + AMP + PPi → pmet_HMR_1159 in the endoplasmic reticulum. (arm), no gene assigned.
- 5-oxo-12(R)-hydroxy-eicosa-(8E,10E,14Z)-trienoyl-CoA + AMP + PPi → pmet_HMR_1160 in the peroxisome. (arm), no gene assigned.
- 5-oxo-12(R)-hydroxy-eicosa-(8E,10E,14Z)-trienoyl-CoA + O2 → pmet_HMR_1161 in the mitochondria. (arm), no gene assigned.
- 5-oxo-12(R)-hydroxy-eicosa-(8E,10E,14Z)-trienoyl-CoA + O2 → pmet_HMR_1162 in the peroxisome. (arm), no gene assigned.
- 5-oxo-12(R)-hydroxy-eicosa-(2E,8E,10E,14Z)-tetraenoyl-CoA + H2O → pmet_HMR_1163 in the mitochondria. (arm), no gene assigned.
- 3(S),12(R)-dihydroxy-5-oxo-eicosa-(8E,10E,14Z)-trienoyl-CoA + NAD+ → pmet_HMR_1165 in the mitochondria. (arm), no gene assigned.
- 3(S),12(R)-dihydroxy-5-oxo-eicosa-(8E,10E,14Z)-trienoyl-CoA + NAD+ → pmet_HMR_1166 in the peroxisome. (arm), no gene assigned.
- 3,5-dioxo-12(R)-hydroxy-eicosa-(8E,10E,14Z)-trienoyl-CoA + CoA → pmet_HMR_1167 in the mitochondria. (arm), no gene assigned.
- 3,5-dioxo-12(R)-hydroxy-eicosa-(8E,10E,14Z)-trienoyl-CoA + CoA → pmet_HMR_1168 in the peroxisome. (arm), no gene assigned.
- 3-oxo-10(R)-hydroxy-octadeca-(6E,8E,12Z)-trienoyl-CoA + H2O → pmet_HMR_1170 in the mitochondria. (arm), no gene assigned.
- 3-oxo-10(R)-hydroxy-octadeca-(6E,8E,12Z)-trienoyl-CoA + H2O → pmet_HMR_1171 in the peroxisome. (arm), no gene assigned.
- 5-oxo-(6E)-12-epi-LTB4 + H+ + NADPH → pmet_HMR_1190 in the cytosol. (arm), no gene assigned.
- 5-oxo-(6E)-12-epi-LTB4 + H+ + NADPH → pmet_HMR_1191 in the mitochondria. (arm), no gene assigned.
- 5-oxo-(6E)-12-epi-LTB4 + H+ + NADPH → pmet_HMR_1192 in the peroxisome. (arm), no gene assigned.
- 5-oxo-(6E)-12-epi-LTB4 + H+ + NADPH → pmet_HMR_1193 in the cytosol. (arm), no gene assigned.
- 5-oxo-(6E)-12-epi-LTB4 + H+ + NADPH → pmet_HMR_1194 in the mitochondria. (arm), no gene assigned.
- 5-oxo-(6E)-12-epi-LTB4 + H+ + NADPH → pmet_HMR_1195 in the endoplasmic reticulum. (arm), no gene assigned.
- 5-oxo-(6E)-12-epi-LTB4 + H+ + NADPH → pmet_HMR_1196 in the peroxisome. (arm), no gene assigned.
- 5-oxo-12(S)-hydroxy-eicosa-(8E,10E,14Z)-trienoyl-CoA + AMP + PPi → pmet_HMR_1200 in the cytosol. (arm), no gene assigned.
- 5-oxo-12(S)-hydroxy-eicosa-(8E,10E,14Z)-trienoyl-CoA + AMP + PPi → pmet_HMR_1201 in the mitochondria. (arm), no gene assigned.
- 5-oxo-12(S)-hydroxy-eicosa-(8E,10E,14Z)-trienoyl-CoA + AMP + PPi → pmet_HMR_1202 in the endoplasmic reticulum. (arm), no gene assigned.
- 5-oxo-12(S)-hydroxy-eicosa-(8E,10E,14Z)-trienoyl-CoA + AMP + PPi → pmet_HMR_1203 in the peroxisome. (arm), no gene assigned.
- 5-oxo-12(S)-hydroxy-eicosa-(8E,10E,14Z)-trienoyl-CoA + O2 → pmet_HMR_1204 in the mitochondria. (arm), no gene assigned.
- 5-oxo-12(S)-hydroxy-eicosa-(8E,10E,14Z)-trienoyl-CoA + O2 → pmet_HMR_1205 in the peroxisome. (arm), no gene assigned.
- 5-oxo-12(S)-hydroxy-eicosa-(2E,8E,10E,14Z)-tetraenoyl-CoA + H2O → pmet_HMR_1206 in the mitochondria. (arm), no gene assigned.
- 3(S),12(S)-dihydroxy-5-oxo-eicosa-(8E,10E,14Z)-trienoyl-CoA + NAD+ → pmet_HMR_1208 in the mitochondria. (arm), no gene assigned.
- 3(S),12(S)-dihydroxy-5-oxo-eicosa-(8E,10E,14Z)-trienoyl-CoA + NAD+ → pmet_HMR_1209 in the peroxisome. (arm), no gene assigned.
- 3,5-dioxo-12(S)-hydroxy-eicosa-(8E,10E,14Z)-trienoyl-CoA + CoA → pmet_HMR_1210 in the mitochondria. (arm), no gene assigned.
- 3,5-dioxo-12(S)-hydroxy-eicosa-(8E,10E,14Z)-trienoyl-CoA + CoA → pmet_HMR_1211 in the peroxisome. (arm), no gene assigned.
- 3-oxo-10(S)-hydroxy-octadeca-(6E,8E,12Z)-trienoyl-CoA + H2O → pmet_HMR_1212 in the mitochondria. (arm), no gene assigned.
- 3-oxo-10(S)-hydroxy-octadeca-(6E,8E,12Z)-trienoyl-CoA + H2O → pmet_HMR_1213 in the peroxisome. (arm), no gene assigned.
- 12-keto-LTB4 + H+ + NADH → pmet_HMR_1228 in the cytosol. (arm), no gene assigned.
- 12-keto-LTB4 + H+ + NADH → pmet_HMR_1229 in the mitochondria. (arm), no gene assigned.
- 12-keto-LTB4 + H+ + NADH → pmet_HMR_1230 in the peroxisome. (arm), no gene assigned.
- 10,11-dihydro-12-oxo-LTB4 + H+ + NADPH → pmet_HMR_1231 in the cytosol. (arm), no gene assigned.
- 10,11-dihydro-12-oxo-LTB4 + H+ + NADPH → pmet_HMR_1232 in the mitochondria. (arm), no gene assigned.
- 10,11-dihydro-12-oxo-LTB4 + H+ + NADPH → pmet_HMR_1233 in the peroxisome. (arm), no gene assigned.
- 10,11-dihydro-LTB4 + H+ + NADPH + O2 → pmet_HMR_1234 in the cytosol. (arm), no gene assigned.
- 10,11-dihydro-LTB4 + H+ + NADPH + O2 → pmet_HMR_1235 in the endoplasmic reticulum. (arm), no gene assigned.
- 20-OH-10,11-dihydro-LTB4 + H+ + NADPH + O2 → pmet_HMR_1236 in the cytosol. (arm), no gene assigned.
- 20-OH-10,11-dihydro-LTB4 + H+ + NADPH + O2 → pmet_HMR_1237 in the endoplasmic reticulum. (arm), no gene assigned.
- 10,11-dihydro-20-dihydroxy-LTB4 + H+ + NADPH + O2 → pmet_HMR_1238 in the cytosol. (arm), no gene assigned.
- 10,11-dihydro-20-dihydroxy-LTB4 + H+ + NADPH + O2 → pmet_HMR_1239 in the endoplasmic reticulum. (arm), no gene assigned.
- 20-COOH-10,11-dihydro-LTB4 + NADP+ → pmet_HMR_1244 in the cytosol. (arm), no gene assigned.
- 20-COOH-10,11-dihydro-LTB4 + NADP+ → pmet_HMR_1245 in the mitochondria. (arm), no gene assigned.
- 20-COOH-10,11-dihydro-LTB4 + NADP+ → pmet_HMR_1246 in the peroxisome. (arm), no gene assigned.
- 20-COOH-LTB4 + ATP + CoA → pmet_HMR_1248 in the cytosol. (arm), no gene assigned.
- 20-COOH-LTB4 + ATP + CoA → pmet_HMR_1249 in the mitochondria. (arm), no gene assigned.
- 20-COOH-LTB4 + ATP + CoA → pmet_HMR_1250 in the endoplasmic reticulum. (arm), no gene assigned.
- 20-COOH-LTB4 + ATP + CoA → pmet_HMR_1251 in the peroxisome. (arm), no gene assigned.
- 20-CoA-20-oxo-LTB4 + O2 → pmet_HMR_1253 in the mitochondria. (arm), no gene assigned.
- 20-CoA-20-oxo-LTB4 + O2 → pmet_HMR_1254 in the peroxisome. (arm), no gene assigned.
- (18E)-20-oxo-20-CoA-LTB4 + H2O → pmet_HMR_1255 in the mitochondria. (arm), no gene assigned.
- 20-CoA-20-oxo-18r-hydroxy-LTB4 + NAD+ → pmet_HMR_1257 in the mitochondria. (arm), no gene assigned.
- 20-CoA-20-oxo-18r-hydroxy-LTB4 + NAD+ → pmet_HMR_1258 in the peroxisome. (arm), no gene assigned.
- 18,20-dioxo-20-CoA-LTB4 + CoA → pmet_HMR_1259 in the mitochondria. (arm), no gene assigned.
- 18,20-dioxo-20-CoA-LTB4 + CoA → pmet_HMR_1260 in the peroxisome. (arm), no gene assigned.
- 18-CoA-18-oxo-dinor-LTB4 + H2O → pmet_HMR_1261 in the mitochondria. (arm), no gene assigned.
- 18-CoA-18-oxo-dinor-LTB4 + H2O → pmet_HMR_1262 in the peroxisome. (arm), no gene assigned.
- 10,11-dihydro-LTB4-CoA + AMP + PPi → pmet_HMR_1263 in the cytosol. (arm), no gene assigned.
- 10,11-dihydro-LTB4-CoA + AMP + PPi → pmet_HMR_1264 in the mitochondria. (arm), no gene assigned.
- 10,11-dihydro-LTB4-CoA + AMP + PPi → pmet_HMR_1265 in the endoplasmic reticulum. (arm), no gene assigned.
- 10,11-dihydro-LTB4-CoA + AMP + PPi → pmet_HMR_1266 in the peroxisome. (arm), no gene assigned.
- 10,11-dihydro-LTB4-CoA + O2 → pmet_HMR_1270 in the mitochondria. (arm), no gene assigned.
- 10,11-dihydro-LTB4-CoA + O2 → pmet_HMR_1271 in the peroxisome. (arm), no gene assigned.
- 5(S),12(R)-dihydroxy-eicosa-2,8-trans-6,14-cis-tetraenoyl-CoA + H2O → pmet_HMR_1272 in the mitochondria. (arm), no gene assigned.
- 3(S),5(S),12(R)-trihydroxy-eicosa-8-trans-6,14-cis-trienoyl-CoA + NAD+ → pmet_HMR_1274 in the mitochondria. (arm), no gene assigned.
- 3(S),5(S),12(R)-trihydroxy-eicosa-8-trans-6,14-cis-trienoyl-CoA + NAD+ → pmet_HMR_1275 in the peroxisome. (arm), no gene assigned.
- 3-oxo-5(S),12(R)-dihydroxy-eicosa-8-trans-6,14-cis-trienoyl-CoA + CoA → pmet_HMR_1276 in the mitochondria. (arm), no gene assigned.
- 3-oxo-5(S),12(R)-dihydroxy-eicosa-8-trans-6,14-cis-trienoyl-CoA + CoA → pmet_HMR_1277 in the peroxisome. (arm), no gene assigned.
- 3(S),10(R)-OH-octadeca-6-trans-4,12-cis-trienoyl-CoA + H2O → pmet_HMR_1278 in the mitochondria. (arm), no gene assigned.
- 3(S),10(R)-OH-octadeca-6-trans-4,12-cis-trienoyl-CoA + H2O → pmet_HMR_1279 in the peroxisome. (arm), no gene assigned.
- 10,11-dihydro-12-epi-LTB4 + NADP+ → pmet_HMR_1280 in the cytosol. (arm), no gene assigned.
- 10,11-dihydro-12-epi-LTB4 + NADP+ → pmet_HMR_1281 in the mitochondria. (arm), no gene assigned.
- 10,11-dihydro-12-epi-LTB4 + NADP+ → pmet_HMR_1282 in the peroxisome. (arm), no gene assigned.
- 20-hydroxy-LTE4 + NAD+ → pmet_HMR_1288 in the peroxisome. (arm), no gene assigned.
- 20-oxo-LTE4 + H2O + NAD+ → pmet_HMR_1289 in the peroxisome. (arm), no gene assigned.
- 20-COOH-LTE4-CoA + AMP + PPi → pmet_HMR_1290 in the peroxisome. (arm), no gene assigned.
- 20-COOH-LTE4-CoA + O2 → pmet_HMR_1291 in the peroxisome. (arm), no gene assigned.
- 18(R)-hydroxy-20-oxo-20-CoA-LTE4 + NAD+ → pmet_HMR_1293 in the peroxisome. (arm), no gene assigned.
- 20-COOH-18-oxo-LTE4-CoA + CoA → pmet_HMR_1294 in the peroxisome. (arm), no gene assigned.
- 18-COOH-LTE4 + CoA → pmet_HMR_1295 in the peroxisome. (arm), no gene assigned.
- O2 + omega-COOH-dinor-LTE4-CoA → pmet_HMR_1296 in the peroxisome. (arm), no gene assigned.
- 18-COOH-(15E)-dinor-LTE4-CoA + NADP+ → pmet_HMR_1297 in the peroxisome. (arm), no gene assigned.
- 16e-18-oxo-18-CoA-dinor-LTE4 → pmet_HMR_1298 in the peroxisome. (arm), no gene assigned.
- 16(S)-hydroxy-18-oxo-18-CoA-LTE4 + NAD+ → pmet_HMR_1300 in the peroxisome. (arm), no gene assigned.
- 16e-18-oxo-18-CoA-dinor-LTE4 + CoA → pmet_HMR_1301 in the peroxisome. (arm), no gene assigned.
- H2O + omega-COOH-tetranor-LTE3-CoA → pmet_HMR_1302 in the peroxisome. (arm), no gene assigned.
- 5 H+ + O2 + omega-COOH-tetranor-LTE3-CoA → pmet_HMR_1303 in the peroxisome. (arm), no gene assigned.
- (13E)-tetranor-16-oxo-16-CoA-LTE4 + H2O → pmet_HMR_1304 in the peroxisome. (arm), no gene assigned.
- H2O + leukotriene C4 → pmet_HMR_4796 in the cytosol. (arm), no gene assigned.
- H2O + leukotriene C4 → pmet_HMR_8548 in the endoplasmic reticulum. (arm), no gene assigned.
- arachidonate + H+ + NADPH + 2 O2 → pmet_HMR_8557 in the cytosol. (arm), no gene assigned.
- arachidonate + H+ + NADPH + 2 O2 → pmet_HMR_8558 in the endoplasmic reticulum. (arm), no gene assigned.
- prostaglandin D2 → pmet_HMR_8559 in the endoplasmic reticulum. (arm), no gene assigned.
- prostaglandin E2 → pmet_HMR_8560 in the endoplasmic reticulum. (arm), no gene assigned.
- H2O + propanoyl-CoA → pmet_HMR_0154 in the cytosol. (arm), no gene assigned.
- H2O + lauroyl-CoA → pmet_HMR_0189 in the cytosol. (arm), no gene assigned.
- H2O + tridecanoyl-CoA → pmet_HMR_0193 in the cytosol. (arm), no gene assigned.
- H2O + myristoyl-CoA → pmet_HMR_0197 in the cytosol. (arm), no gene assigned.
- (9E)-tetradecenoyl-CoA + H2O → pmet_HMR_0201 in the cytosol. (arm), no gene assigned.
- (7Z)-tetradecenoyl-CoA + H2O → pmet_HMR_0206 in the cytosol. (arm), no gene assigned.
- 5-tetradecenoyl-CoA + H2O → pmet_HMR_0210 in the cytosol. (arm), no gene assigned.
- H2O + pentadecanoyl-CoA → pmet_HMR_0214 in the cytosol. (arm), no gene assigned.
- H2O + palmitoyl-CoA → pmet_HMR_0223 in the cytosol. (arm), no gene assigned.
- H2O + palmitoleoyl-CoA → pmet_HMR_0230 in the cytosol. (arm), no gene assigned.
- 7-hexadecenoyl-CoA + H2O → pmet_HMR_0234 in the cytosol. (arm), no gene assigned.
- H2O + heptadecanoyl-CoA → pmet_HMR_0238 in the cytosol. (arm), no gene assigned.
- (10Z)-heptadecenoyl-CoA + H2O → pmet_HMR_0242 in the cytosol. (arm), no gene assigned.
- 9-heptadecenoyl-CoA + H2O → pmet_HMR_0246 in the cytosol. (arm), no gene assigned.
- H2O + stearoyl-CoA → pmet_HMR_0250 in the cytosol. (arm), no gene assigned.
- (13Z)-octadecenoyl-CoA + H2O → pmet_HMR_0256 in the cytosol. (arm), no gene assigned.
- cis-vaccenoyl-CoA + H2O → pmet_HMR_0260 in the cytosol. (arm), no gene assigned.
- H2O + oleoyl-CoA → pmet_HMR_0264 in the cytosol. (arm), no gene assigned.
- (9E)-octadecenoyl-CoA + H2O → pmet_HMR_0268 in the cytosol. (arm), no gene assigned.
- (7Z)-octadecenoyl-CoA + H2O → pmet_HMR_0272 in the cytosol. (arm), no gene assigned.
- (6Z,9Z)-octadecadienoyl-CoA + H2O → pmet_HMR_0276 in the cytosol. (arm), no gene assigned.
- H2O + nonadecanoyl-CoA → pmet_HMR_0280 in the cytosol. (arm), no gene assigned.
- eicosanoyl-CoA + H2O → pmet_HMR_0284 in the cytosol. (arm), no gene assigned.
- (13Z)-eicosenoyl-CoA + H2O → pmet_HMR_0290 in the cytosol. (arm), no gene assigned.
- (11Z)-eicosenoyl-CoA + H2O → pmet_HMR_0294 in the cytosol. (arm), no gene assigned.
- 9-eicosenoyl-CoA + H2O → pmet_HMR_0298 in the cytosol. (arm), no gene assigned.
- (8Z,11Z)-eicosadienoyl-CoA + H2O → pmet_HMR_0302 in the cytosol. (arm), no gene assigned.
- (5Z,8Z,11Z)-eicosatrienoyl-CoA + H2O → pmet_HMR_0306 in the cytosol. (arm), no gene assigned.
- H2O + heneicosanoyl-CoA → pmet_HMR_0310 in the cytosol. (arm), no gene assigned.
- docosanoyl-CoA + H2O → pmet_HMR_0314 in the cytosol. (arm), no gene assigned.
- (13Z)-docosenoyl-CoA + H2O → pmet_HMR_0320 in the cytosol. (arm), no gene assigned.
- (11Z)-docosenoyl-CoA + H2O → pmet_HMR_0324 in the cytosol. (arm), no gene assigned.
- H2O + tricosanoyl-CoA → pmet_HMR_0328 in the cytosol. (arm), no gene assigned.
- H2O + tetracosanoyl-CoA → pmet_HMR_0332 in the cytosol. (arm), no gene assigned.
- (15Z)-tetracosenoyl-CoA + H2O → pmet_HMR_0338 in the cytosol. (arm), no gene assigned.
- H2O + hexacosanoyl-CoA → pmet_HMR_0342 in the cytosol. (arm), no gene assigned.
- H2O + hexacosenoyl-CoA → pmet_HMR_0346 in the cytosol. (arm), no gene assigned.
- H2O + linolenoyl-CoA → pmet_HMR_0350 in the cytosol. (arm), no gene assigned.
- (6Z,9Z,12Z,15Z)-octadecatetraenoyl-CoA + H2O → pmet_HMR_0354 in the cytosol. (arm), no gene assigned.
- (8Z,11Z,14Z,17Z)-eicosatetraenoyl-CoA + H2O → pmet_HMR_0358 in the cytosol. (arm), no gene assigned.
- (5Z,8Z,11Z,14Z,17Z)-eicosapentaenoyl-CoA + H2O → pmet_HMR_0362 in the cytosol. (arm), no gene assigned.
- (7Z,10Z,13Z,16Z,19Z)-docosapentaenoyl-CoA + H2O → pmet_HMR_0366 in the cytosol. (arm), no gene assigned.
- (9Z,12Z,15Z,18Z,21Z)-tetracosapentaenoyl-CoA + H2O → pmet_HMR_0370 in the cytosol. (arm), no gene assigned.
- (6Z,9Z,12Z,15Z,18Z,21Z)-tetracosahexaenoyl-CoA + H2O → pmet_HMR_0374 in the cytosol. (arm), no gene assigned.
- (4Z,7Z,10Z,13Z,16Z,19Z)-docosahexaenoyl-CoA + H2O → pmet_HMR_0378 in the cytosol. (arm), no gene assigned.
- (11Z,14Z,17Z)-eicosatrienoyl-CoA + H2O → pmet_HMR_0382 in the cytosol. (arm), no gene assigned.
- 13,16,19-docosatrienoyl-CoA + H2O → pmet_HMR_0386 in the cytosol. (arm), no gene assigned.
- 10,13,16,19-docosatetraenoyl-CoA + H2O → pmet_HMR_0390 in the cytosol. (arm), no gene assigned.
- 12,15,18,21-tetracosatetraenoyl-CoA + H2O → pmet_HMR_0394 in the cytosol. (arm), no gene assigned.
- H2O + linoleoyl-CoA → pmet_HMR_0398 in the cytosol. (arm), no gene assigned.
- gamma-linolenoyl-CoA + H2O → pmet_HMR_0402 in the cytosol. (arm), no gene assigned.
- dihomo-gamma-linolenoyl-CoA + H2O → pmet_HMR_0406 in the cytosol. (arm), no gene assigned.
- arachidonyl-CoA + H2O → pmet_HMR_0410 in the cytosol. (arm), no gene assigned.
- (7Z,10Z,13Z,16Z)-docosatetraenoyl-CoA + H2O → pmet_HMR_0414 in the cytosol. (arm), no gene assigned.
- (9Z,12Z,15Z,18Z)-tetracosatetraenoyl-CoA + H2O → pmet_HMR_0418 in the cytosol. (arm), no gene assigned.
- (6Z,9Z,12Z,15Z,18Z)-tetracosapentaenoyl-CoA + H2O → pmet_HMR_0422 in the cytosol. (arm), no gene assigned.
- (4Z,7Z,10Z,13Z,16Z)-docosapentaenoyl-CoA + H2O → pmet_HMR_0426 in the cytosol. (arm), no gene assigned.
- (11Z,14Z)-eicosadienoyl-CoA + H2O → pmet_HMR_0430 in the cytosol. (arm), no gene assigned.
- (13Z,16Z)-docosadienoyl-CoA + H2O → pmet_HMR_0434 in the cytosol. (arm), no gene assigned.
- 10,13,16-docosatrienoyl-CoA + H2O → pmet_HMR_0438 in the cytosol. (arm), no gene assigned.
- H2O + propanoyl-CoA → pmet_HMR_3009 in the peroxisome. (arm), no gene assigned.
- butyryl-CoA + L-carnitine → pmet_HMR_0159 in the cytosol. (arm), no gene assigned.
- CoA + O-acetylcarnitine → pmet_HMR_2591 in the cytosol. (arm), no gene assigned.
- CoA + O-propanoylcarnitine → pmet_HMR_2594 in the cytosol. (arm), no gene assigned.
- CoA + malonyl-carnitin → pmet_HMR_2599 in the cytosol. (arm), no gene assigned.
- CoA + dodecanoylcarnitine → pmet_HMR_2602 in the cytosol. (arm), no gene assigned.
- CoA + tridecanoylcarnitine → pmet_HMR_2605 in the cytosol. (arm), no gene assigned.
- CoA + tetradecanoylcarnitine → pmet_HMR_2608 in the cytosol. (arm), no gene assigned.
- (9E)-tetradecenoyl-CoA + L-carnitine → pmet_HMR_2611 in the cytosol. (arm), no gene assigned.
- (7Z)-tetradecenoyl-CoA + L-carnitine → pmet_HMR_2614 in the cytosol. (arm), no gene assigned.
- 5-tetradecenoyl-CoA + L-carnitine → pmet_HMR_2620 in the cytosol. (arm), no gene assigned.
- CoA + pentadecanoylcarnitine → pmet_HMR_2623 in the cytosol. (arm), no gene assigned.
- CoA + L-palmitoylcarnitine → pmet_HMR_2626 in the cytosol. (arm), no gene assigned.
- 7-hexadecenoyl-CoA + L-carnitine → pmet_HMR_2633 in the cytosol. (arm), no gene assigned.
- CoA + palmitoleoyl-carnitine → pmet_HMR_2636 in the cytosol. (arm), no gene assigned.
- CoA + heptadecanoylcarnitine → pmet_HMR_2642 in the cytosol. (arm), no gene assigned.
- (10Z)-heptadecenoyl-CoA + L-carnitine → pmet_HMR_2648 in the cytosol. (arm), no gene assigned.
- 9-heptadecenoyl-CoA + L-carnitine → pmet_HMR_2651 in the cytosol. (arm), no gene assigned.
- CoA + stearoylcarnitine → pmet_HMR_2654 in the cytosol. (arm), no gene assigned.
- (13Z)-octadecenoyl-CoA + L-carnitine → pmet_HMR_2657 in the cytosol. (arm), no gene assigned.
- CoA + octadecenoylcarnitine(7) → pmet_HMR_2660 in the cytosol. (arm), no gene assigned.
- CoA + L-oleoylcarnitine → pmet_HMR_2663 in the cytosol. (arm), no gene assigned.
- (9E)-octadecenoyl-CoA + L-carnitine → pmet_HMR_2666 in the cytosol. (arm), no gene assigned.
- (7Z)-octadecenoyl-CoA + L-carnitine → pmet_HMR_2669 in the cytosol. (arm), no gene assigned.
- (6Z,9Z)-octadecadienoyl-CoA + L-carnitine → pmet_HMR_2672 in the cytosol. (arm), no gene assigned.
- CoA + nonadecanoylcarnitine → pmet_HMR_2675 in the cytosol. (arm), no gene assigned.
- CoA + eicosanoylcarnitine → pmet_HMR_2678 in the cytosol. (arm), no gene assigned.
- (13Z)-eicosenoyl-CoA + L-carnitine → pmet_HMR_2681 in the cytosol. (arm), no gene assigned.
- (11Z)-eicosenoyl-CoA + L-carnitine → pmet_HMR_2684 in the cytosol. (arm), no gene assigned.
- 9-eicosenoyl-CoA + L-carnitine → pmet_HMR_2687 in the cytosol. (arm), no gene assigned.
- (8Z,11Z)-eicosadienoyl-CoA + L-carnitine → pmet_HMR_2690 in the cytosol. (arm), no gene assigned.
- (5Z,8Z,11Z)-eicosatrienoyl-CoA + L-carnitine → pmet_HMR_2693 in the cytosol. (arm), no gene assigned.
- CoA + heneicosanoylcarnitine → pmet_HMR_2699 in the cytosol. (arm), no gene assigned.
- CoA + docosanoylcarnitine → pmet_HMR_2702 in the cytosol. (arm), no gene assigned.
- (13Z)-docosenoyl-CoA + L-carnitine → pmet_HMR_2705 in the cytosol. (arm), no gene assigned.
- (11Z)-docosenoyl-CoA + L-carnitine → pmet_HMR_2708 in the cytosol. (arm), no gene assigned.
- CoA + octadecatrienoylcarnitine → pmet_HMR_2711 in the cytosol. (arm), no gene assigned.
- (6Z,9Z,12Z,15Z)-octadecatetraenoyl-CoA + L-carnitine → pmet_HMR_2714 in the cytosol. (arm), no gene assigned.
- (8Z,11Z,14Z,17Z)-eicosatetraenoyl-CoA + L-carnitine → pmet_HMR_2717 in the cytosol. (arm), no gene assigned.
- (5Z,8Z,11Z,14Z,17Z)-eicosapentaenoyl-CoA + L-carnitine → pmet_HMR_2720 in the cytosol. (arm), no gene assigned.
- (7Z,10Z,13Z,16Z,19Z)-docosapentaenoyl-CoA + L-carnitine → pmet_HMR_2726 in the cytosol. (arm), no gene assigned.
- (4Z,7Z,10Z,13Z,16Z,19Z)-docosahexaenoyl-CoA + L-carnitine → pmet_HMR_2730 in the cytosol. (arm), no gene assigned.
- (11Z,14Z,17Z)-eicosatrienoyl-CoA + L-carnitine → pmet_HMR_2733 in the cytosol. (arm), no gene assigned.
- 13,16,19-docosatrienoyl-CoA + L-carnitine → pmet_HMR_2736 in the cytosol. (arm), no gene assigned.
- 10,13,16,19-docosatetraenoyl-CoA + L-carnitine → pmet_HMR_2739 in the cytosol. (arm), no gene assigned.
- CoA + linoleic-carnitine → pmet_HMR_2742 in the cytosol. (arm), no gene assigned.
- CoA + gamma-linolenoylcarnitine → pmet_HMR_2746 in the cytosol. (arm), no gene assigned.
- CoA + eicosatrienoylcarnitine → pmet_HMR_2752 in the cytosol. (arm), no gene assigned.
- arachidonyl-carnitine + CoA → pmet_HMR_2755 in the cytosol. (arm), no gene assigned.
- (7Z,10Z,13Z,16Z)-docosatetraenoyl-CoA + L-carnitine → pmet_HMR_2759 in the cytosol. (arm), no gene assigned.
- (4Z,7Z,10Z,13Z,16Z)-docosapentaenoyl-CoA + L-carnitine → pmet_HMR_2762 in the cytosol. (arm), no gene assigned.
- (11Z,14Z)-eicosadienoyl-CoA + L-carnitine → pmet_HMR_2768 in the cytosol. (arm), no gene assigned.
- (13Z,16Z)-docosadienoyl-CoA + L-carnitine → pmet_HMR_2771 in the cytosol. (arm), no gene assigned.
- 10,13,16-docosatrienoyl-CoA + L-carnitine → pmet_HMR_2774 in the cytosol. (arm), no gene assigned.
- 12,15,18,21-tetracosatetraenoyl-CoA + L-carnitine → pmet_HMR_2877 in the cytosol. (arm), no gene assigned.
- CoA + L-octanoylcarnitine → pmet_HMR_3032 in the cytosol. (arm), no gene assigned.
- CoA + O-butanoylcarnitine → pmet_HMR_0161 in the mitochondria. (arm), no gene assigned.
- CoA + O-acetylcarnitine → pmet_HMR_2593 in the mitochondria. (arm), no gene assigned.
- CoA + O-propanoylcarnitine → pmet_HMR_2598 in the mitochondria. (arm), no gene assigned.
- CoA + malonyl-carnitin → pmet_HMR_2601 in the mitochondria. (arm), no gene assigned.
- CoA + dodecanoylcarnitine → pmet_HMR_2604 in the mitochondria. (arm), no gene assigned.
- CoA + tridecanoylcarnitine → pmet_HMR_2607 in the mitochondria. (arm), no gene assigned.
- CoA + tetradecanoylcarnitine → pmet_HMR_2610 in the mitochondria. (arm), no gene assigned.
- (9E)-tetradecenoyl-CoA + L-carnitine → pmet_HMR_2613 in the mitochondria. (arm), no gene assigned.
- (7Z)-tetradecenoyl-CoA + L-carnitine → pmet_HMR_2618 in the mitochondria. (arm), no gene assigned.
- 5-tetradecenoyl-CoA + L-carnitine → pmet_HMR_2622 in the mitochondria. (arm), no gene assigned.
- CoA + pentadecanoylcarnitine → pmet_HMR_2625 in the mitochondria. (arm), no gene assigned.
- CoA + L-palmitoylcarnitine → pmet_HMR_2630 in the mitochondria. (arm), no gene assigned.
- 7-hexadecenoyl-CoA + L-carnitine → pmet_HMR_2635 in the mitochondria. (arm), no gene assigned.
- CoA + palmitoleoyl-carnitine → pmet_HMR_2640 in the mitochondria. (arm), no gene assigned.
- CoA + heptadecanoylcarnitine → pmet_HMR_2646 in the mitochondria. (arm), no gene assigned.
- (10Z)-heptadecenoyl-CoA + L-carnitine → pmet_HMR_2650 in the mitochondria. (arm), no gene assigned.
- 9-heptadecenoyl-CoA + L-carnitine → pmet_HMR_2653 in the mitochondria. (arm), no gene assigned.
- CoA + stearoylcarnitine → pmet_HMR_2656 in the mitochondria. (arm), no gene assigned.
- (13Z)-octadecenoyl-CoA + L-carnitine → pmet_HMR_2659 in the mitochondria. (arm), no gene assigned.
- CoA + octadecenoylcarnitine(7) → pmet_HMR_2662 in the mitochondria. (arm), no gene assigned.
- CoA + L-oleoylcarnitine → pmet_HMR_2665 in the mitochondria. (arm), no gene assigned.
- (9E)-octadecenoyl-CoA + L-carnitine → pmet_HMR_2668 in the mitochondria. (arm), no gene assigned.
- (7Z)-octadecenoyl-CoA + L-carnitine → pmet_HMR_2671 in the mitochondria. (arm), no gene assigned.